AGORA2 Salmonella enterica subsp enterica serovar Bareilly str 06 0784: Pyrimidine catabolism
Organism: Salmonella enterica subsp enterica serovar Bareilly str 06 0784
16 reactions and 21 genes.

1. ATP:2-deoxy-5-hydroxymethylcytidine-5-diphosphate phosphotransferase
   2-Deoxy-5-hydroxymethylcytidine-5-diphosphate + ATP ⇌ 2-Deoxy-5-hydroxymethylcytidine-5-triphosphate + ADP  (cytosol)
   Genes: WP_000963846.1

2. Cytosine Deaminase, EC 3.5.4.1
   cytosine + H2O + H+ → Ammonium + uracil  (cytosol)
   Genes: WP_001180666.1 or B386_RS0115700

3. Pyrimidine-Nucleoside Phosphorylase (Uracil), EC 2.4.2.2, 2.4.2.3
   phosphate + Uridine ⇌ alpha-D-Ribose 1-phosphate + uracil  (cytosol)
   Genes: WP_000045169.1 or B386_RS0117245

4. dCTP aminohydrolase (dUMP-forming)
   dCTP + 2 H2O → dUMP + Ammonium + Diphosphate  (cytosol)
   Genes: WP_000553533.1 or B386_RS0112655

5. 5-Nucleotidase (dUMP), EC 3.1.3.5, 3.1.3.89
   dUMP + H2O → Deoxyuridine + phosphate  (cytosol)
   Genes: (WP_023239717.1 or B386_RS0101720 or B386_RS0100105 or B386_RS0110970) or B386_RS0112135

6. Dihydropyrimidinase (5, 6-Dihydrouracil), EC 3.5.2.2
   5,6-dihydrouracil + H2O → N-carbamoyl-beta-alaninate + H+  (cytosol)
   Genes: B386_RS0113375

7. Dihydropyrimidinase (Dihydrothymine), EC 3.5.2.2
   5,6-dihydrothymine + H2O → 3-Ureidoisobutyrate + H+  (cytosol)
   Genes: B386_RS0113375

8. DUTP Diphosphatase, EC 3.6.1.-, 3.6.1.23, 3.6.1.9
   dUTP + H2O → dUMP + H+ + Diphosphate  (cytosol)
   Genes: (B386_RS0116795 or WP_000976077.1) or (WP_001281933.1 or WP_023239763.1 or B386_RS0106955)

9. 5-Methylcytosine aminohydrolase, EC 3.5.4.1
   5-Methylcytosine + H2O + H+ → Ammonium + Thymine  (cytosol)
   Genes: B386_RS0115700 or WP_001180666.1

10. Thymidine Phosphorylase, EC 2.4.2.2, 2.4.2.4
   phosphate + Thymidine ⇌ 2-Deoxy-D-ribose 1-phosphate + Thymine  (cytosol)
   Genes: B386_RS0100435 or WP_000477838.1

11. 5-Nucleotidase (UMP), EC 3.1.3.5
   H2O + UMP → phosphate + Uridine  (cytosol)
   Genes: B386_RS0101720 or B386_RS0100105 or WP_023239717.1 or B386_RS0110970

12. 5-Nucleotidase (dCMP), EC 3.1.3.5, 3.1.3.89
   dCMP + H2O → Deoxycytidine + phosphate  (cytosol)
   Genes: WP_023239717.1 or B386_RS0101720 or B386_RS0100105 or B386_RS0110970

13. Deoxycytidine Deaminase, EC 3.5.4.5
   Deoxycytidine + H2O + H+ → Deoxyuridine + Ammonium  (cytosol)
   Genes: (B386_RS0112655 or WP_000553533.1) or B386_RS0121290

14. 5-Nucleotidase (CMP), EC 3.1.3.5, 3.1.3.91
   CMP + H2O → Cytidine + phosphate  (cytosol)
   Genes: B386_RS0110970 or B386_RS0101720 or B386_RS0100105 or WP_023239717.1

15. Cytidine Deaminase, EC 3.5.4.5
   Cytidine + H2O + H+ → Ammonium + Uridine  (cytosol)
   Genes: (B386_RS0112655 or WP_000553533.1) or B386_RS0121290

16. 5-Nucleotidase (dTMP), EC 3.1.3.35, 3.1.3.5, 3.1.3.89
   dTMP + H2O → phosphate + Thymidine  (cytosol)
   Genes: B386_RS0110970 or WP_023239717.1 or B386_RS0101720 or B386_RS0100105

Genes: WP_000963846.1, WP_001180666.1, B386_RS0115700, B386_RS0112655, WP_000553533.1, B386_RS0121290, B386_RS0113375, B386_RS0116795, WP_000976077.1, WP_001281933.1, WP_023239763.1, B386_RS0106955, WP_023239717.1, B386_RS0101720, B386_RS0100105, B386_RS0110970, B386_RS0112135, WP_000045169.1, B386_RS0117245, B386_RS0100435, WP_000477838.1